One subsystem of AGORA2 Escherichia coli 99 1781, a genome-scale metabolic model of Escherichia coli 99 1781, version 2.01: 30 reactions and 32 genes.

1. 3-deoxy-D-manno-octulosonic-acid 8-phosphate synthease, reversible, EC 2.5.1.55
   D-Arabinose 5-phosphate + H2O + Phosphoenolpyruvate <-> 3-Deoxy-D-manno-octulosonate 8-phosphate + phosphate  (cytosol)
   Genes: BC65_RS16060

2. 3-deoxy-manno-octulosonate-8-phosphatase, EC 3.1.3.45
   H2O + 3-Deoxy-D-manno-octulosonate 8-phosphate -> 3-Deoxy-D-manno-2-octulosonate + phosphate  (cytosol)
   Genes: BC65_RS05070

3. 3-deoxy-manno-octulosonate cytidylyltransferase, EC 2.7.7.38
   CTP + 3-Deoxy-D-manno-2-octulosonate -> CMP-3-deoxy-D-manno-octulosonate + Diphosphate  (cytosol)
   Genes: (WP_000011613.1 or BC65_RS18260) or (BC65_RS14625 or WP_000890958.1 or WP_000922446.1 or BC65_RS22140)

4. 3-deoxy-D-manno-octulosonic acid transferase, EC 2.4.99.13
   CMP-3-deoxy-D-manno-octulosonate + KDO-lipid IV(A) <-> CMP + H+ + KDO(2)-lipid IV(A)  (cytosol)

5. Endotoxin Synthesis (lauroyl transferase), EC 2.3.1.-
   Dodecanoyl-ACP (n-C12:0ACP) + KDO(2)-lipid IV(A) -> acyl carrier protein + KDO(2)-lipid IV(A) with laurate  (cytosol)
   Genes: BC65_RS17115 or BC65_RS09145 or BC65_RS07880 or BC65_RS12415

6. Endotoxin Synthesis (myristoyl transferase), EC 2.3.1.-
   KDO(2)-lipid IV(A) with laurate + Myristoyl-ACP (n-C14:0ACP) -> acyl carrier protein + KDO(2)-lipid (A)  (cytosol)
   Genes: WP_000448391.1

7. heptosyltransferase I (LPS core synthesis), EC 2.4.1.-
   ADP-L-glycero-D-manno-heptose + KDO(2)-lipid (A) -> ADP + H+ + heptosyl-kdo2-lipidA  (cytosol)
   Genes: BC65_RS03390

8. heptosyltransferase II (LPS core synthesis), EC 2.4.1.-
   ADP-L-glycero-D-manno-heptose + heptosyl-kdo2-lipidA -> ADP + H+ + heptosyl-heptosyl-kdo2-lipidA  (cytosol)
   Genes: BC65_RS03395

9. LPS heptose kinase I (LPS core synthesis), EC 2.7.1.166
   ATP + heptosyl-heptosyl-kdo2-lipidA -> ADP + H+ + phospho-heptosyl-heptosyl-kdo2-lipidA  (cytosol)
   Genes: BC65_RS03355

10. heptosyltransferase III (LPS core synthesis), EC 2.4.1.-
   ADP-L-glycero-D-manno-heptose + phospho-heptosyl-heptosyl-kdo2-lipidA -> ADP + H+ + heptosyl-phospho-heptosyl-heptosyl-kdo2-lipidA  (cytosol)
   Genes: BC65_RS03345

11. LPS heptose kinase II (LPS core synthesis), EC 2.7.1.167
   ATP + heptosyl-phospho-heptosyl-heptosyl-kdo2-lipidA -> ADP + H+ + phospho-heptosyl-phospho-heptosyl-heptosyl-kdo2-lipidA  (cytosol)
   Genes: BC65_RS03365

12. 3-deoxy-D-manno-octulosonic acid transferase III (LPS core biosynthesis), EC 2.4.99.12
   CMP-3-deoxy-D-manno-octulosonate + phospho-heptosyl-phospho-heptosyl-heptosyl-kdo2-lipidA -> CMP + H+ + kdo-phospho-heptosyl-phospho-heptosyl-heptosyl-kdo2-lipidA  (cytosol)

13. rhamnosyltransferase I (LPS core biosynthesis), EC 2.4.1.-
   dTDP-L-rhamnose + kdo-phospho-heptosyl-phospho-heptosyl-heptosyl-kdo2-lipidA -> dTDP + H+ + inner core oligosaccharide lipid A (E coli)  (cytosol)

14. glucosyltransferase I (LPS core synthesis), EC 2.4.1.-
   inner core oligosaccharide lipid A (E coli) + UDPglucose -> glucosyl-inner core oligosaccharide lipid A + H+ + UDP  (cytosol)
   Genes: BC65_RS03350

15. galactosyltransferase I (LPS core synthesis), EC 2.4.1.-
   glucosyl-inner core oligosaccharide lipid A + UDPglucose -> galactosyl-glucosyl-inner core oligosaccharide lipid A + H+ + UDP  (cytosol)

16. glucosyltransferase II (LPS core synthesis), EC 2.4.1.-
   galactosyl-glucosyl-inner core oligosaccharide lipid A + UDPglucose -> glucosyl-galactosyl-glucosyl-inner core oligosaccharide lipid A + H+ + UDP  (cytosol)
   Genes: BC65_RS03360

17. glucosyltransferase III (LPS core synthesis), EC 2.4.1.-
   glucosyl-galactosyl-glucosyl-inner core oligosaccharide lipid A + UDPglucose -> glucosyl-glucosyl-galactosyl-glucosyl-inner core oligosaccharide lipid A + H+ + UDP  (cytosol)

18. heptosyltransferase IV (LPS core synthesis), EC 2.4.1.56
   ADP-L-glycero-D-manno-heptose + glucosyl-glucosyl-galactosyl-glucosyl-inner core oligosaccharide lipid A -> ADP + core oligosaccharide lipid A + H+  (cytosol)
   Genes: BC65_RS03380

19. 3-deoxy-D-manno-octulosonic acid transferase, EC 2.4.99.12
   CMP-3-deoxy-D-manno-octulosonate + 2,3,23-Tetrakis(beta-hydroxymyristoyl)-D-glucosaminyl-1,6-beta-D-glucosamine 1,4-bisphosphate -> CMP + H+ + KDO-lipid IV(A)  (cytosol)

20. sedoheptulose 7-phosphate isomerase (reversible), EC 5.3.1.-
   Sedoheptulose 7-phosphate <-> D-Glycero-D-manno-heptose 7-phosphate  (cytosol)

21. D-glycero-D-manno-heptose 7-phosphate kinase, EC 2.7.1.167, 2.7.7.70
   ATP + D-Glycero-D-manno-heptose 7-phosphate -> ADP + D-Glycero-D-manno-heptose 1,7-bisphosphate + H+  (cytosol)

22. D-glycero-D-manno-heptose 1,7-bisphosphate phosphatase, EC 3.1.3.82, 3.1.3.83
   D-Glycero-D-manno-heptose 1,7-bisphosphate + H2O -> D-Glycero-D-manno-heptose 1-phosphate + phosphate  (cytosol)
   Genes: BC65_RS22010 or WP_001302045.1

23. D-glycero-D-manno-hepose 1-phosphate adenyltransferase, EC 2.7.1.167, 2.7.7.70
   ATP + D-Glycero-D-manno-heptose 1-phosphate + H+ -> ADP-D-glycero-D-manno-heptose + Diphosphate  (cytosol)

24. ADP-D-glycero-D-manno-heptose epimerase, EC 5.1.3.20
   ADP-D-glycero-D-manno-heptose -> ADP-L-glycero-D-manno-heptose  (cytosol)
   Genes: BC65_RS03400

25. dTDP-4-dehydrorhamnose reductase, reversible, EC 1.1.1.133
   dTDP-4-dehydro-6-deoxy-L-mannose(2-) + H+ + NADPH <-> dTDP-L-rhamnose + NADP+  (cytosol)

26. UDP-3-O-acetylglucosamine deacetylase, EC 3.5.1.108
   H2O + UDP-3-O-(3-hydroxytetradecanoyl)-N-acetylglucosamine -> Acetate + UDP-3-O-(3-hydroxytetradecanoyl)-D-glucosamine  (cytosol)
   Genes: BC65_RS22510 or WP_000595482.1

27. UDP-3-O-(3-hydroxymyristoyl)glucosamine acyltransferase, EC 2.3.1.191
   (R)-3-Hydroxytetradecanoyl-[acyl-carrier protein] + UDP-3-O-(3-hydroxytetradecanoyl)-D-glucosamine -> acyl carrier protein + H+ + UDP-2,3-bis(3-hydroxytetradecanoyl)glucosamine  (cytosol)
   Genes: BC65_RS22120

28. Lipid A disaccaride synthase, EC 2.4.1.182
   2,3-Bis(3-hydroxytetradecanoyl)-beta-D-glucosaminyl 1-phosphate + UDP-2,3-bis(3-hydroxytetradecanoyl)glucosamine -> H+ + Lipid A Disaccharide + UDP  (cytosol)
   Genes: BC65_RS22105 or WP_000139661.1

29. Tetraacyldisaccharide 4kinase, EC 2.7.1.130
   ATP + Lipid A Disaccharide -> ADP + H+ + 2,3,23-Tetrakis(beta-hydroxymyristoyl)-D-glucosaminyl-1,6-beta-D-glucosamine 1,4-bisphosphate  (cytosol)
   Genes: BC65_RS18275 or WP_000570541.1

30. UDP-sugar hydrolase, EC 3.6.1.45
   H2O + UDP-2,3-bis(3-hydroxytetradecanoyl)glucosamine -> 2 H+ + 2,3-Bis(3-hydroxytetradecanoyl)-beta-D-glucosaminyl 1-phosphate + UMP  (cytosol)
   Genes: BC65_RS20275

Subsystem: Lipopolysaccharide biosynthesis